pyrroloquinoline quinone biosynthesis in an organism or community that the file does not name
Subsystem of bin_022 (David-Lee86/min-com-choc), a genome-scale metabolic model of an organism or community that the file does not name. It holds 7 reactions and 1 gene.

- S-adenosyl-L-methionine + a PqqA peptide with an E-X-X-X-Y motif => a PqqA peptide with linked Glu-Tyr residues + 5'-deoxyadenosine + L-methionine + H+ in the cytosol. RXN-11176, no gene assigned.
- a PqqA peptide with linked Glu-Tyr residues + 4 H2O => 2-amino-4-[5-(2-amino-2-carboxylatoethyl)-2-hydroxyphenyl]pentanedioate + a tripeptide + a cleaved PqqA peptide N-terminus + a cleaved PqqA peptide C-terminus in the cytosol. RXN-11177, no gene assigned.
- 2-amino-4-[5-(2-amino-2-carboxylatoethyl)-2-hydroxyphenyl]pentanedioate => 2-amino-4-[3-(2-amino-2-carboxylatoethyl)-6-oxocyclohexa-1,4-dien-1-yl]pentanedioate in the cytosol. RXN-11178, no gene assigned.
- 2-amino-4-[3-(2-amino-2-carboxylatoethyl)-6-oxocyclohexa-1,4-dien-1-yl]pentanedioate => 6-(2-amino-2-carboxylatoethyl)-1,2,3,4-tetrahydroquinoline-2,4-dicarboxylate + H2O + H+ in the cytosol. RXN-11179, no gene assigned.
- 6-(2-amino-2-carboxylatoethyl)-1,2,3,4-tetrahydroquinoline-2,4-dicarboxylate + dioxygen => 6-(2-amino-2-carboxylatoethyl)-7-hydroxy-8-oxo-1,2,3,4,7,8-hexahydroquinoline-2,4-dicarboxylate in the cytosol. RXN-11180, no gene assigned.
- 6-(2-amino-2-carboxylatoethyl)-7-hydroxy-8-oxo-1,2,3,4,7,8-hexahydroquinoline-2,4-dicarboxylate + an oxidized electron carrier => 6-(2-amino-2-carboxyethyl)-7,8-dioxo-1,2,3,4,7,8-hexahydroquinoline 2,4-dicarboxylate + a reduced two electron carrier in the cytosol. RXN-15446, no gene assigned.
- 6-(2-amino-2-carboxyethyl)-7,8-dioxo-1,2,3,4,7,8-hexahydroquinoline 2,4-dicarboxylate + 3 dioxygen => pyrroloquinoline quinone + 2 hydrogen peroxide + 2 H2O + H+ in the cytosol. 6-(2-Amino-2-carboxyethyl)-7,8-dioxo-7,8-dihydroquinoline-2,4-, encoded by bin_022_contig69_845_1564_+.